One subsystem of Pseudomonas_aeruginosa_X78812_SEED_model (liaochen1988/Source_code_for_Pseudomonas_Metabolomics_Paper), a genome-scale metabolic model of Pseudomonas aeruginosa: 3 reactions and 1 gene.
The model file names no subsystems; reactions are grouped by the subsystem or pathway that their identifiers have in BiGG, VMH, KEGG or MetaCyc, so a group may be only a fragment of its pathway.

- 2 O2 + H+ + Isocorypalmine ⇌ 2 H2O2 + Columbamine in the cytosol_0. (S)-Tetrahydrocolumbamine:oxigen oxidoreductase (EC 1.3.3.8), encoded by fig|287.6638.peg.1969.
- 2 O2 + H+ + Tetrahydropalmatine ⇌ 2 H2O2 + Palmatine in the cytosol_0. tetrahydropalmatine:oxygen oxidoreductase (EC 1.3.3.8), encoded by fig|287.6638.peg.1969.
- 2 O2 + H+ + (S)-Canadine ⇌ 2 H2O2 + Berberine in the cytosol_0. (S)-Tetrahydroberberine:oxigen oxidoreductase (EC 1.3.3.8), encoded by fig|287.6638.peg.1969.

Subsystem: Isoquinoline alkaloid biosynthesis